Glucosinolate biosynthesis in Bifidobacterium bifidum (strain S17)
Subsystem of Path2Models BMID000000140442, a genome-scale metabolic model of Bifidobacterium bifidum (strain S17). It holds 3 reactions and 4 genes.
The model assigns no subsystems; reactions are grouped by the KEGG pathway of their KEGG reaction, so a group may be only a fragment of its pathway. Arrows are two-way because the pipeline did not curate directions.

reaction | equation | compartment | EC | gene rule | PMID
MNXR32586_i: L-Valine:2-oxoglutarate aminotransferase | 3-methyl-2-oxobutanoate + L-glutamate ⇌ L-valine zwitterion + 2-oxoglutarate | intracellular | 2.6.1.42, 2.6.1.6 | BBIF_0863 or BBIF_0870 or MetaCyc_GH1R_761_MONOMER or MetaCyc_GH1R_887_MONOMER | -
MNXR31743_i: L-Isoleucine:2-oxoglutarate aminotransferase | 2-oxoglutarate + L-isoleucine zwitterion ⇌ (S)-3-methyl-2-oxovalerate + L-glutamate | intracellular | 2.6.1.42, 2.6.1.67 | BBIF_0863 or MetaCyc_GH1R_761_MONOMER or MetaCyc_GH1R_887_MONOMER | -
MNXR31792_i: L-Leucine:2-oxoglutarate aminotransferase | 4-methyl-2-oxopentanoate + L-glutamate ⇌ L-leucine zwitterion + 2-oxoglutarate | intracellular | 2.6.1.42, 2.6.1.6, 2.6.1.67 | BBIF_0863 or MetaCyc_GH1R_761_MONOMER or MetaCyc_GH1R_887_MONOMER | -

Genes: BBIF_0863, BBIF_0870, MetaCyc_GH1R_761_MONOMER, MetaCyc_GH1R_887_MONOMER